One subsystem of Burkholderiales bacterium 1_1_47 (cgj-tang/MAMBO_MCMC_run), a genome-scale metabolic model of Burkholderiales bacterium: 51 reactions and 47 genes.
The model file names no subsystems; reactions are grouped by the subsystem or pathway that their identifiers have in BiGG, VMH, KEGG or MetaCyc, so a group may be only a fragment of its pathway.

1. acyl-carrier protein synthase, EC 2.7.8.7
   apoprotein + Coenzyme A → acyl carrier protein + proton + adenosine 3',5'-bismonophosphate(4-)  (cytosol)
   Genes: 0000000.0.peg.525 [g28]

2. 5-amino-6-(5-phosphoribosylamino)uracil reductase, EC 1.1.1.193
   5-Amino-6-(5-phosphoribosylamino)uracil + proton + Nicotinamide adenine dinucleotide phosphate - reduced → 5-Amino-6-(5-phosphoribitylamino)uracil + Nicotinamide adenine dinucleotide phosphate  (cytosol)
   Genes: 0000000.0.peg.2202 [g63]

3. aspartate 1-decarboxylase, EC 4.1.1.15
   L-aspartate(1-) + proton → beta-alanine + carbon dioxide  (cytosol)
   Genes: 0000000.0.peg.1808 [g75]

4. pantothenate synthase, EC 6.3.2.1
   beta-alanine + ATP + (R)-Pantoate → AMP + proton + (R)-Pantothenate + Diphosphate  (cytosol)
   Genes: 0000000.0.peg.1234 [g378]

5. pantothenate kinase, EC 2.7.1.33
   ATP + (R)-Pantothenate → D-4'-Phosphopantothenate + ADP + proton  (cytosol)
   Genes: 0000000.0.peg.247 [g398]

6. dihydrofolate synthase, EC 6.3.2.12
   ATP + Dihydropteroate + L-glutamate(1-) → ADP + 7,8-Dihydrofolate + proton + hydrogenphosphate  (cytosol)
   Genes: 0000000.0.peg.628 [g141]

7. dihydrofolate reductase, EC 1.5.1.3
   7,8-Dihydrofolate + proton + Nicotinamide adenine dinucleotide phosphate - reduced ⇌ Nicotinamide adenine dinucleotide phosphate + 5,6,7,8-Tetrahydrofolate  (cytosol)
   Genes: 0000000.0.peg.924 [g140]

8. dephospho-CoA kinase, EC 2.7.1.24
   ATP + Dephospho-CoA → ADP + Coenzyme A + proton  (cytosol)
   Genes: 0000000.0.peg.2152 [g158]

9. 1-deoxy-D-xylulose 5-phosphate synthase, EC 4.1.3.37
   Glyceraldehyde 3-phosphate + proton + pyruvate → carbon dioxide + 1-deoxy-D-xylulose 5-phosphate  (cytosol)
   Genes: 0000000.0.peg.460 [g163] or 0000000.0.peg.608 [g164]

10. thiazole phosphate synthesis
   ATP + L-cysteine + 1-deoxy-D-xylulose 5-phosphate + L-tyrosine → 4-Hydroxy-benzyl alcohol + 4-Methyl-5-(2-phosphoethyl)-thiazole + L-alanine + AMP + carbon dioxide + Water + proton + Diphosphate  (cytosol)
   Genes: 0000000.0.peg.1245 [g469]

11. thiamine-phosphate diphosphorylase, EC 2.5.1.3
   2-Methyl-4-amino-5-hydroxymethylpyrimidine diphosphate + 4-Methyl-5-(2-phosphoethyl)-thiazole + proton → Diphosphate + Thiamin monophosphate  (cytosol)
   Genes: 0000000.0.peg.1275 [g475]

12. thiamine-phosphate kinase, EC 2.7.4.16
   ATP + Thiamin monophosphate → ADP + Thiamine diphosphate  (cytosol)
   Genes: 0000000.0.peg.2198 [g474]

13. Erythrose 4-phosphate dehydrogenase, EC 1.2.1.72
   D-Erythrose 4-phosphate + Water + Nicotinamide adenine dinucleotide ⇌ 4-Phospho-D-erythronate + 2 proton + Nicotinamide adenine dinucleotide - reduced  (cytosol)
   Genes: 0000000.0.peg.1208 [g165]

14. GTP cyclohydrolase I, EC 3.5.4.16
   GTP + Water → 7,8-dihydroneopterin 3'-triphosphate(4-) + Formate + proton  (cytosol)
   Genes: 0000000.0.peg.809 [g272]

15. GTP diphosphokinase, EC 2.7.6.5
   ATP + GTP → AMP + Guanosine 3-diphosphate 5-triphosphate + proton  (cytosol)
   Genes: 0000000.0.peg.1432 [g273] or 0000000.0.peg.371 [g274]

16. hydroxyethylthiazole kinase, EC 2.7.1.50
   4-Methyl-5-(2-hydroxyethyl)-thiazole + ATP → 4-Methyl-5-(2-phosphoethyl)-thiazole + ADP + proton  (cytosol)
   Genes: 0000000.0.peg.1276 [g279]

17. 2-C-methyl-D-erythritol 4-phosphate cytidylyltransferase, EC 2.7.7.60
   2-C-methyl-D-erythritol 4-phosphate + CTP + proton → 4-(cytidine 5-diphospho)-2-C-methyl-D-erythritol + Diphosphate  (cytosol)
   Genes: 0000000.0.peg.598 [g328]

18. 4-(cytidine 5-diphospho)-2-C-methyl-D-erythritol kinase, EC 2.7.1.148
   4-(cytidine 5-diphospho)-2-C-methyl-D-erythritol + ATP → 2-phospho-4-(cytidine 5-diphospho)-2-C-methyl-D-erythritol + ADP + proton  (cytosol)
   Genes: 0000000.0.peg.238 [g112]

19. 2-C-methyl-D-erythritol 2,4-cyclodiphosphate synthase, EC 4.6.1.12
   2-phospho-4-(cytidine 5-diphospho)-2-C-methyl-D-erythritol → 2-C-methyl-D-erythritol 2,4-cyclodiphosphate + CMP  (cytosol)
   Genes: 0000000.0.peg.597 [g327]

20. 2C-methyl-D-erythritol 2,4 cyclodiphosphate dehydratase, EC 1.17.7.1
   2-C-methyl-D-erythritol 2,4-cyclodiphosphate + Nicotinamide adenine dinucleotide - reduced → 1-hydroxy-2-methyl-2-(E)-butenyl 4-diphosphate + Water + Nicotinamide adenine dinucleotide  (cytosol)
   Genes: 0000000.0.peg.1505 [g326]

21. 1-hydroxy-2-methyl-2-(E)-butenyl 4-diphosphate reductase (dmpp), EC 1.17.1.2
   1-hydroxy-2-methyl-2-(E)-butenyl 4-diphosphate + proton + Nicotinamide adenine dinucleotide - reduced → Dimethylallyl diphosphate + Water + Nicotinamide adenine dinucleotide  (cytosol)
   Genes: 0000000.0.peg.1654 [g153]

22. dimethylallyltranstransferase, EC 2.5.1.1
   Dimethylallyl diphosphate + Isopentenyl diphosphate → Geranyl diphosphate + Diphosphate  (cytosol)
   Genes: 0000000.0.peg.2144 [g151] or 0000000.0.peg.607 [g152]

23. geranyltranstransferase, EC 2.5.1.10
   Geranyl diphosphate + Isopentenyl diphosphate → Farnesyl diphosphate + Diphosphate  (cytosol)
   Genes: 0000000.0.peg.2144 [g151] or 0000000.0.peg.607 [g152]

24. Undecaprenyl diphosphate synthase, EC 2.5.1.31
   Farnesyl diphosphate + 8 Isopentenyl diphosphate → 8 Diphosphate + Undecaprenyl diphosphate  (cytosol)

25. 1-hydroxy-2-methyl-2-(E)-butenyl 4-diphosphate reductase (ipdp), EC 1.17.1.2
   1-hydroxy-2-methyl-2-(E)-butenyl 4-diphosphate + proton + Nicotinamide adenine dinucleotide - reduced → Water + Isopentenyl diphosphate + Nicotinamide adenine dinucleotide  (cytosol)
   Genes: 0000000.0.peg.1654 [g153]

26. 3-methyl-2-oxobutanoate hydroxymethyltransferase, EC 2.1.2.11
   3-methyl-2-oxobutanoate + Water + 5,10-Methylenetetrahydrofolate → 2-Dehydropantoate + 5,6,7,8-Tetrahydrofolate  (cytosol)
   Genes: 0000000.0.peg.1233 [g337]

27. NAD kinase, EC 2.7.1.23
   ATP + Nicotinamide adenine dinucleotide → ADP + proton + Nicotinamide adenine dinucleotide phosphate  (cytosol)
   Genes: 0000000.0.peg.1288 [g341]

28. NAD synthase (nh3), EC 6.3.1.5
   ATP + Deamino-NAD+ + Ammonium → AMP + proton + Nicotinamide adenine dinucleotide + Diphosphate  (cytosol)
   Genes: 0000000.0.peg.1677 [g342]

29. nicotinamidase, EC 3.5.1.19
   Water + Nicotinamide → Nicotinate + Ammonium  (cytosol)
   Genes: 0000000.0.peg.1093 [g348]

30. naphthoate synthase, EC 4.1.3.36
   O-Succinylbenzoyl-CoA → Coenzyme A + 1,4-Dihydroxy-2-naphthoate  (cytosol)
   Genes: 0000000.0.peg.786 [g364]

31. 1,4-dihydroxy-2-naphthoate octaprenyltransferase, EC 2.5.1.74
   1,4-Dihydroxy-2-naphthoate + proton + all-trans-Octaprenyl diphosphate → 2-Demethylmenaquinol 8 + carbon dioxide + Diphosphate  (cytosol)
   Genes: 0000000.0.peg.252 [g142]

32. O-Phospho-4-hydroxy-L-threonine:2-oxoglutarate aminotransferase, EC 2.6.1.52
   L-glutamate(1-) + 2-Oxo-3-hydroxy-4-phosphobutanoate ⇌ 2-Oxoglutarate + O-Phospho-4-hydroxy-L-threonine  (cytosol)
   Genes: 0000000.0.peg.342 [g371]

33. 4-Hydroxy-L-threonine synthase, EC 4.2.3.1
   Water + O-Phospho-4-hydroxy-L-threonine → 4-Hydroxy-L-threonine + hydrogenphosphate  (cytosol)
   Genes: 0000000.0.peg.1597 [g9] or 0000000.0.peg.2342 [g10]

34. phosphopantothenoylcysteine decarboxylase, EC 4.1.1.36
   N-((R)-4-Phosphopantothenoyl)-L-cysteine + proton → carbon dioxide + Pantetheine 4'-phosphate  (cytosol)
   Genes: 0000000.0.peg.1644 [g404]

35. guanosine-3,5-bis(diphosphate) 3-diphosphatase, EC 3.1.7.2
   Water + Guanosine 3,5-bis(diphosphate) → GDP + Diphosphate  (cytosol)
   Genes: 0000000.0.peg.371 [g274]

36. pyridoxamine kinase, EC 4.2.3.12
   ATP + Pyridoxamine → ADP + proton + Pyridoxamine 5'-phosphate  (cytosol)
   Genes: 0000000.0.peg.1144 [g428]

37. pyridoxal kinase, EC 1.4.3.6
   ATP + Pyridoxal → ADP + proton + Pyridoxal 5'-phosphate  (cytosol)
   Genes: 0000000.0.peg.1144 [g428]

38. pyridoxine kinase, EC 3.4.2.1
   ATP + Pyridoxine → ADP + proton + Pyridoxine 5'-phosphate  (cytosol)
   Genes: 0000000.0.peg.1144 [g428]

39. uroporphyrinogen decarboxylase (uroporphyrinogen III), EC 4.1.1.37
   4 proton + Uroporphyrinogen III → 4 carbon dioxide + Coproporphyrinogen III  (cytosol)
   Genes: 0000000.0.peg.287 [g496]

40. Oxygen Independent coproporphyrinogen-III oxidase, EC 1.3.99.22
   2 S-Adenosyl-L-methionine + Coproporphyrinogen III → 2 carbon dioxide + 2 5-Deoxyadenosine + 2 L-methionine + Protoporphyrinogen IX  (cytosol)
   Genes: 0000000.0.peg.1630 [g118]

41. 5-deoxyadenosine nuclosidase
   5-Deoxyadenosine + Water → 5-deoxyribose + Adenine  (cytosol)

42. protoporphyrinogen oxidase (anaerobic), EC 1.3.3.4
   3 Fumarate + Protoporphyrinogen IX → Protoporphyrin + 3 Succinate  (cytosol)
   Genes: 0000000.0.peg.1099 [g407]

43. FMN adenylyltransferase, EC 2.7.7.2
   ATP + FMN + proton → Flavin adenine dinucleotide oxidized + Diphosphate  (cytosol)
   Genes: 0000000.0.peg.1647 [g192]

44. glutamate-1-semialdehyde aminotransferase, EC 5.4.3.8
   L-Glutamate 1-semialdehyde ⇌ 5-Amino-4-oxopentanoate  (cytosol)
   Genes: 0000000.0.peg.2179 [g238]

45. porphobilinogen synthase, EC 4.2.1.24
   2 5-Amino-4-oxopentanoate → 2 Water + proton + Porphobilinogen  (cytosol)
   Genes: 0000000.0.peg.990 [g403]

46. hydroxymethylbilane synthase, EC 4.3.1.8
   Water + 4 Porphobilinogen → Hydroxymethylbilane + 4 Ammonium  (cytosol)
   Genes: 0000000.0.peg.1674 [g284]

47. glutamyl-tRNA reductase, EC 1.2.1.70
   L-Glutamyl-tRNA(Glu) + proton + Nicotinamide adenine dinucleotide phosphate - reduced → L-Glutamate 1-semialdehyde + Nicotinamide adenine dinucleotide phosphate + tRNA (Glu)  (cytosol)
   Genes: 0000000.0.peg.53 [g260]

48. Glutamyl-tRNA synthetase, EC 6.1.1.17
   ATP + L-glutamate(1-) + tRNA (Glu) → AMP + L-Glutamyl-tRNA(Glu) + Diphosphate  (cytosol)
   Genes: 0000000.0.peg.1299 [g261]

49. riboflavin kinase, EC 2.7.1.26
   ATP + Riboflavin → ADP + FMN + proton  (cytosol)
   Genes: 0000000.0.peg.1647 [g192]

50. riboflavin synthase, EC 2.5.1.9
   4-(1-D-Ribitylamino)-5-aminouracil + 3,4-dihydroxy-2-butanone 4-phosphate → 6,7-Dimethyl-8-(1-D-ribityl)lumazine + 2 Water + hydrogenphosphate  (cytosol)
   Genes: 0000000.0.peg.2200 [g430]

51. riboflavin synthase, EC 2.5.1.9
   2 6,7-Dimethyl-8-(1-D-ribityl)lumazine → 4-(1-D-Ribitylamino)-5-aminouracil + Riboflavin  (cytosol)
   Genes: 0000000.0.peg.2201 [g431]

Subsystem: Cofactor and Prosthetic Group Biosynthesis